Glycolysis / Gluconeogenesis in an organism or community that the file does not name
Subsystem of SRR9274663.asm1 (Gibbons-Lab/2021_microbiome_course_data), a genome-scale metabolic model of an organism or community that the file does not name. It holds 29 reactions and 47 genes.
The model file names no subsystems; reactions are grouped by the subsystem or pathway that their identifiers have in BiGG, VMH, KEGG or MetaCyc, so a group may be only a fragment of its pathway.

1. Alcohol dehydrogenase (ethanol, NADP), EC 1.1.1.1, 1.1.1.184, 1.1.1.2, 1.1.1.21, 1.1.1.71
   Ethanol + Nicotinamide adenine dinucleotide phosphate <-> Acetaldehyde + H+ + Nicotinamide adenine dinucleotide phosphate - reduced  (cytosol)
   Genes: k141_33_1 or k141_77_23

2. Enolase, EC 4.2.1.11
   D-Glycerate 2-phosphate <-> H2O + Phosphoenolpyruvate  (cytosol)
   Genes: k141_106_150 or k141_15_19

3. Pyruvate kinase, EC 2.7.1.40
   ADP + H+ + Phosphoenolpyruvate -> ATP + Pyruvate  (cytosol)
   Genes: k141_141_150 or k141_29_191

4. L-lactate dehydrogenase, EC 1.1.1.27
   L-Lactate + Nicotinamide adenine dinucleotide <-> H+ + Nicotinamide adenine dinucleotide - reduced + Pyruvate  (cytosol)
   Genes: k141_5_108

5. Pyruvate dehydrogenase, EC 1.2.1.51, 1.2.4.1, 1.8.1.4, 2.3.1.12
   Coenzyme A + Nicotinamide adenine dinucleotide + Pyruvate -> Acetyl-CoA + CO2 + Nicotinamide adenine dinucleotide - reduced  (cytosol)
   Genes: k141_38_33 or k141_56_25

6. Pyruvate-ferredoxin oxidoreductase, EC 1.2.7.1, 1.2.7.11
   Coenzyme A + 2 Oxidized ferredoxin + Pyruvate -> Acetyl-CoA + CO2 + 2 Reduced ferredoxin + H+  (cytosol)
   Genes: k141_71_34 or (k141_10_30 and k141_10_32 and k141_10_33 and k141_71_34)

7. Glucose-1-phosphatase, EC 3.1.3.10
   D-Glucose 1-phosphate + H2O -> D-Glucose + Phosphate  (cytosol)
   Genes: k141_104_6 or k141_61_117

8. Aldose 1-epimerase (glucose)
   D-Glucose (glc__bD_c) <-> D-Glucose (glc__D_c)  (cytosol)
   Genes: k141_10_16

9. GalMr_2
   Alpha D-glucose <-> D-Glucose  (cytosol)
   Genes: k141_41_183

10. Hexokinase (D-glucose:ATP), EC 2.7.1.1, 2.7.1.2
   ATP + D-Glucose -> ADP + D-Glucose 6-phosphate + H+  (cytosol)
   Genes: k141_129_26 or k141_29_85 or k141_42_33

11. Glucose-6-phosphate isomerase, EC 5.3.1.9
   D-Glucose 6-phosphate <-> D-Fructose 6-phosphate  (cytosol)
   Genes: k141_33_287

12. Fructose 6-phosphate aldolase, EC 4.1.2
   D-Fructose 6-phosphate <-> Dihydroxyacetone + Glyceraldehyde 3-phosphate  (cytosol)
   Genes: k141_0_76

13. Fructose-bisphosphate aldolase, EC 4.1.2.13
   D-Fructose 1,6-bisphosphate <-> Dihydroxyacetone phosphate + Glyceraldehyde 3-phosphate  (cytosol)
   Genes: k141_123_41 or k141_15_32

14. Triose-phosphate isomerase, EC 5.3.1.1
   Dihydroxyacetone phosphate <-> Glyceraldehyde 3-phosphate  (cytosol)
   Genes: k141_0_89 or k141_5_78

15. Glyceraldehyde-3-phosphate dehydrogenase, EC 1.2.1.12, 1.2.1.59
   Glyceraldehyde 3-phosphate + Nicotinamide adenine dinucleotide + Phosphate <-> 3-Phospho-D-glyceroyl phosphate + H+ + Nicotinamide adenine dinucleotide - reduced  (cytosol)
   Genes: k141_49_172

16. Phosphoglycerate kinase, EC 2.7.2.3
   3-Phospho-D-glycerate + ATP <-> 3-Phospho-D-glyceroyl phosphate + ADP  (cytosol)
   Genes: k141_0_89

17. Glucose 6 phosphate isomerase, EC 5.3.1.9
   Beta D glucose 6 phosphate <-> D-Fructose 6-phosphate  (cytosol)
   Genes: k141_33_287

18. Phosphofructokinase, EC 2.7.1.11
   ATP + D-Fructose 6-phosphate -> ADP + D-Fructose 1,6-bisphosphate + H+  (cytosol)
   Genes: k141_10_49 or k141_123_37 or k141_141_148 or k141_33_258 or (k141_123_37 and k141_33_258)

19. Fructose-bisphosphatase, EC 3.1.3.11
   D-Fructose 1,6-bisphosphate + H2O -> D-Fructose 6-phosphate + Phosphate  (cytosol)
   Genes: k141_104_6 or k141_29_236 or k141_41_58

20. Glucose-6-phosphateisomerase,glycosome
   Alpha-D-glucose 6 phosphate <-> D-Fructose 6-phosphate  (cytosol)
   Genes: k141_33_287

21. Glucose-1-phosphatase, EC 3.1.3.10
   D-Glucose 1-phosphate + H2O -> D-Glucose + Phosphate  (periplasm)
   Genes: k141_5_45

22. Glycine-cleavage complex, EC 1.8.1.4
   Dihydrolipolprotein H2S2X + Nicotinamide adenine dinucleotide -> H+ + Lipoylprotein S2X + Nicotinamide adenine dinucleotide - reduced  (cytosol)
   Genes: k141_38_33 or k141_56_25 or (k141_38_33 and k141_41_116 and k141_61_127)

23. Glucose-1-phosphate adenylyltransferase, EC 2.7.7.27
   ATP + D-Glucose 1-phosphate + H+ -> ADPglucose + Diphosphate  (cytosol)
   Genes: k141_56_51

24. Glucokinase/hexokinase (glc-A)
   ATP + Alpha D-glucose -> ADP + Alpha-D-glucose 6 phosphate + H+  (cytosol)
   Genes: k141_129_26 or k141_29_85

25. Phosphoglucomutase, EC 5.4.2.2, 5.4.2.5
   D-Glucose 1-phosphate <-> Alpha-D-glucose 6 phosphate  (cytosol)
   Genes: k141_130_7

26. Phosphoenolpyruvate carboxykinase (GTP), EC 4.1.1.32
   GTP + Oxaloacetate -> CO2 + GDP + Phosphoenolpyruvate  (cytosol)
   Genes: k141_29_206

27. Phosphoglycerate mutase, EC 5.4.2.1, 5.4.2.11, 5.4.2.12
   D-Glycerate 2-phosphate <-> 3-Phospho-D-glycerate  (cytosol)
   Genes: k141_123_40 or k141_31_27 or k141_45_13 or k141_61_90 or (k141_123_40 and k141_45_13)

28. 1,4-alpha-glucan branching enzyme (glycogen -> bglycogen), EC 2.4.1.18
   Glycogen C6H10O5 -> Branching glycogen  (cytosol)
   Genes: k141_0_78 or k141_33_126 or k141_63_38

29. Glycogen debranching enzyme (bglycogen -> glycogen), EC 2.4.1.18
   Branching glycogen -> Glycogen C6H10O5  (cytosol)
   Genes: k141_0_78 or k141_0_98